Streptomycin biosynthesis in Syntrophobacter fumaroxidans (strain DSM 10017 / MPOB)
Subsystem of Path2Models BMID000000140252, a genome-scale metabolic model of Syntrophobacter fumaroxidans (strain DSM 10017 / MPOB). It holds 8 reactions and 25 genes.
The model assigns no subsystems; reactions are grouped by the KEGG pathway of their KEGG reaction, so a group may be only a fragment of its pathway. Arrows are two-way because the pipeline did not curate directions.

1. ATP:D-glucose 6-phosphotransferase (MNXR2720_i), EC 2.7.1.1, 2.7.1.2
   H(+) + beta-D-glucose 6-phosphate(2-) + ADP <=> ATP + D-glucopyranose  (intracellular)
   Genes: Sfum_1913 or Sfum_1953

2. 1D-myo-inositol-3-phosphate lyase (isomerizing) (MNXR60386_i), EC 5.5.1.4
   beta-D-glucose 6-phosphate(2-) <=> 1D-myo-inositol 3-phosphate(2-)  (intracellular)
   Genes: Sfum_1734 or Sfum_1982 or MetaCyc_GH6P_1769_MONOMER or MetaCyc_GH6P_2019_MONOMER

3. 1D-myo-Inositol 3-phosphate phosphohydrolase (MNXR3546_i), EC 3.1.3.25
   H2O + 1D-myo-inositol 3-phosphate(2-) <=> myo-inositol + phosphate  (intracellular)
   Genes: Sfum_1393 or Sfum_2095 or MetaCyc_GH6P_1422_MONOMER or MetaCyc_GH6P_2133_MONOMER

4. dTDP-6-deoxy-L-talose:NADP+ 4-oxidoreductase (MNXR19172_i), EC 1.1.1.133, 1.1.1.134
   H(+) + dTDP-4-dehydro-6-deoxy-L-mannose(2-) + NADPH <=> NADP(+) + dTDP-6-deoxy-beta-L-mannose  (intracellular)
   Genes: Sfum_1538 or Sfum_2262 or MetaCyc_GH6P_1568_MONOMER or MetaCyc_GH6P_2300_MONOMER

5. dTDP-4-dehydro-6-deoxy-D-glucose 3,5-epimerase (MNXR20325_i), EC 5.1.3.13
   dTDP-4-dehydro-6-deoxy-L-mannose(2-) <=> dTDP-4-dehydro-6-deoxy-alpha-D-glucose  (intracellular)
   Genes: Sfum_2265 or MetaCyc_GH6P_2303_MONOMER

6. dTDPglucose 4,6-hydro-lyase (MNXR5009_i), EC 4.2.1.46
   H2O + dTDP-4-dehydro-6-deoxy-alpha-D-glucose <=> dTDP-alpha-D-glucose  (intracellular)
   Genes: Sfum_2264 or MetaCyc_GH6P_2302_MONOMER

7. dTTP:alpha-D-glucose-1-phosphate thymidylyltransferase (MNXR31449_i), EC 2.7.7.24, 2.7.7.33
   H(+) + diphosphate(3-) + dTDP-alpha-D-glucose <=> H(+) + dTTP(3-) + alpha-D-glucose 1-phosphate(2-)  (intracellular)
   Genes: Sfum_2263 or Sfum_3965 or MetaCyc_GH6P_2208_MONOMER or MetaCyc_GH6P_2301_MONOMER or MetaCyc_GH6P_4023_MONOMER

8. alpha-D-Glucose 1-phosphate 1,6-phosphomutase (MNXR53829_i), EC 5.4.2.2, 5.4.2.5
   beta-D-glucose 6-phosphate(2-) <=> alpha-D-glucose 1-phosphate(2-)  (intracellular)
   Genes: Sfum_0481 or Sfum_0744

Genes: Sfum_1913, Sfum_1953, Sfum_1393, Sfum_2095, MetaCyc_GH6P_1422_MONOMER, MetaCyc_GH6P_2133_MONOMER, Sfum_1734, Sfum_1982, MetaCyc_GH6P_1769_MONOMER, MetaCyc_GH6P_2019_MONOMER, Sfum_1538, Sfum_2262, MetaCyc_GH6P_1568_MONOMER, MetaCyc_GH6P_2300_MONOMER, Sfum_2265, MetaCyc_GH6P_2303_MONOMER, Sfum_2264, MetaCyc_GH6P_2302_MONOMER, Sfum_2263, Sfum_3965, MetaCyc_GH6P_2208_MONOMER, MetaCyc_GH6P_2301_MONOMER, MetaCyc_GH6P_4023_MONOMER, Sfum_0481, Sfum_0744